The Consensus Genome-Scale Metabolic Model of Yeast (hongzhonglu/digital_cell_course): Citrate cycle (TCA cycle)
Organism: Saccharomyces cerevisiae S288C
18 reactions and 24 genes.

reaction | equation | compartment | EC | gene rule | PMID
citrate to cis-aconitate(3-), cytoplasmic | citrate <-> cis-aconitate + H2O | cytoplasm | 4.2.1.3 | ACO1 [YLR304C] | 15975908
cis-aconitate(3-) to isocitrate | cis-aconitate + H2O <-> isocitrate | cytoplasm | 4.2.1.3 | ACO1 [YLR304C] | 15975908
fumarase, cytoplasmic | fumarate + H2O <-> (S)-malate | cytoplasm | 4.2.1.2 | FUM1 [YPL262W] | 11585823, 20231875
malate dehydrogenase, cytoplasmic | (S)-malate + NAD <-> H+ + NADH + oxaloacetate | cytoplasm | 1.1.1.37 | MDH2 [YOL126C] | 11914276
malate dehydrogenase, peroxisomal | (S)-malate + NAD <-> H+ + NADH + oxaloacetate | peroxisome | 1.1.1.37 | MDH3 [YDL078C] | 9175438
citrate synthase, peroxisomal | acetyl-CoA + H2O + oxaloacetate -> citrate + CoA + H+ | peroxisome | 2.3.3.16 | CIT2 [YCR005C] | 10587442
cis-aconitate(3-) to isocitrate | cis-aconitate + H2O <-> isocitrate | mitochondrion | 4.2.1.3 | ACO1 [YLR304C] | 21623372
isocitrate dehydrogenase (NAD+) | isocitrate + NAD -> 2-oxoglutarate + CO2 + NADH | mitochondrion | 1.1.1.41 | IDH1 [YNL037C] and IDH2 [YOR136W] | 1644826
oxoglutarate dehydrogenase (lipoamide) | 2-oxoglutarate + H+ + lipoamide -> CO2 + S(8)-succinyldihydrolipoamide | mitochondrion | 1.2.4.2, 1.8.1.4, 2.3.1.61 | (KGD2 [YDR148C] and LPD1 [YFL018C] and KGD1 [YIL125W] and KGD4 [YFR049W]) or (KGD2 [YDR148C] and LPD1 [YFL018C] and KGD1 [YIL125W]) | 10224250
oxoglutarate dehydrogenase (dihydrolipoamide S-succinyltransferase) | CoA + S(8)-succinyldihydrolipoamide -> dihydrolipoamide + succinyl-CoA | mitochondrion | 1.2.4.2, 1.8.1.4, 2.3.1.61 | (KGD2 [YDR148C] and LPD1 [YFL018C] and KGD1 [YIL125W] and KGD4 [YFR049W]) or (KGD2 [YDR148C] and LPD1 [YFL018C] and KGD1 [YIL125W]) | 2178788
succinate-CoA ligase (ADP-forming) | ADP + phosphate + succinyl-CoA -> ATP + CoA + succinate | mitochondrion | 6.2.1.5 | LSC2 [YGR244C] and LSC1 [YOR142W] | 9874242
fumarate reductase | FADH2 + fumarate <-> FAD + H+ + succinate | mitochondrion | 1.3.1.6 | FRD1 [YEL047C] | 22672422, 8946166, 9587404
succinate dehydrogenase (ubiquinone-6) | succinate + ubiquinone-6 <-> fumarate + ubiquinol-6 | mitochondrion | 1.3.5.1 | (SDH4 [YDR178W] and SDH9 [YJL045W] and SDH3 [YKL141W] and SDH2 [YLL041C]) or (SDH4 [YDR178W] and SDH3 [YKL141W] and SDH1 [YKL148C] and SDH2 [YLL041C]) or (SHH4 [YLR164W] and SDH9 [YJL045W] and SDH3 [YKL141W] and SDH2 [YLL041C]) | 9929002
fumarase | fumarate + H2O <-> (S)-malate | mitochondrion | 4.2.1.2 | FUM1 [YPL262W] | 9627400
malate dehydrogenase | (S)-malate + NAD <-> H+ + NADH + oxaloacetate | mitochondrion | 1.1.1.37 | MDH1 [YKL085W] | 9175438
citrate synthase | acetyl-CoA + H2O + oxaloacetate -> citrate + CoA + H+ | mitochondrion | 2.3.3.1 | CIT1 [YNR001C] or CIT3 [YPR001W] | 9140965
citrate to cis-aconitate(3-) | citrate <-> cis-aconitate + H2O | mitochondrion | 4.2.1.3 | ACO1 [YLR304C] | 21623372
isocitrate dehydrogenase | isocitrate + NADP(+) -> 2-oxoglutarate + CO2 + NADPH | mitochondrion | 1.1.1.42 | IDP1 [YDL066W] | 1989987, 8099357